1952283.0 (lanl/friendlyNets): Biotin metabolism
Organism: Ruminococcaceae bacterium UBA1417
4 reactions and 3 genes.
The model file names no subsystems; reactions are grouped by the subsystem or pathway that their identifiers have in BiGG, VMH, KEGG or MetaCyc, so a group may be only a fragment of its pathway.

- BIOT + ATP -> PPi + Biotinyl-5-AMP in the cytosol. Biotin:CoA ligase (AMP-forming) (EC 6.2.1.11, 6.3.4.10, 6.3.4.11), encoded by MCX7657613.1.
- Biotinyl-5-AMP + Apo-[carboxylase] <-> AMP + H+ + Holo-[carboxylase] in the cytosol. Biotinyl-5'-AMP:apo-[carboxylase] ligase (AMP-forming) (EC 6.3.4.10, 6.3.4.11, 6.3.4.15), encoded by MCX7657613.1.
- 8-Amino-7-oxononanoate + S-Adenosyl-L-methionine <-> 7-8-Diaminononanoate + S-Adenosyl-4-methylthio-2-oxobutanoate in the cytosol. S-Adenosyl-L-methionine:8-amino-7-oxononanoate aminotransferase (EC 2.6.1.62), encoded by MCX7658264.1.
- ATP + CO2 + 7-8-Diaminononanoate -> Dethiobiotin + ADP + Phosphate + 3 H+ in the cytosol. 7,8-Diaminononanoate:carbon-dioxide cyclo-ligase (EC 6.3.3.3), encoded by MCX7658263.1.

Genes: MCX7657613.1, MCX7658264.1, MCX7658263.1